SRR9220772.asm1 (Gibbons-Lab/2021_microbiome_course_data): Amino acids and related molecules
Organism: an organism or community that the file does not name
13 reactions and 9 genes.
The model file names no subsystems; reactions are grouped by the subsystem or pathway that their identifiers have in BiGG, VMH, KEGG or MetaCyc, so a group may be only a fragment of its pathway.

1. Acetylornithine deacetylase, EC 3.5.1.14, 3.5.1.16
   N2-Acetyl-L-ornithine + H2O -> Acetate + L Ornithine  (cytosol)
   Genes: k141_12_238

2. Ornithine carbamoyltransferase, EC 2.1.3.3
   Carbamoyl phosphate + L Ornithine <-> L-Citrulline + H+ + Phosphate  (cytosol)
   Genes: k141_16_40

3. Ornithine transacetylase, EC 2.3.1.35
   N2-Acetyl-L-ornithine + L-Glutamate <-> N-Acetyl-L-glutamate + L Ornithine  (cytosol)
   Genes: k141_16_43

4. Dihydroxy acid dehydratase  2 3 dihydroxy 3 methylpentanoate
   (R)-2,3-Dihydroxy-3-methylpentanoate -> R 2 Oxo 3 methylpentanoate + H2O  (cytosol)
   Genes: k141_18_462

5. Isoleucine dehydrogenase, EC 1.4.1.20, 1.4.1.9
   H2O + L-Isoleucine + NAD+ <-> R 2 Oxo 3 methylpentanoate + H+ + NADH + Ammonium  (cytosol)

6. Imidazole glycerol 3 phosphate synthase, EC 2.4.2.-, 4.1.3.-
   L-Glutamine + 5-[(5-phospho-1-deoxyribulos-1-ylamino)methylideneamino]-1-(5-phosphoribosyl)imidazole-4-carboxamide -> 5-Amino-1-(5-Phospho-D-ribosyl)imidazole-4-carboxamide + D-erythro-1-(Imidazol-4-yl)glycerol 3-phosphate + L-Glutamate + H+  (cytosol)
   Genes: k141_18_78 or (k141_11_199 and k141_18_78)

7. Imidazoleglycerol phosphate dehydratase, EC 4.2.1.19
   D-erythro-1-(Imidazol-4-yl)glycerol 3-phosphate -> H2O + 3-(Imidazol-4-yl)-2-oxopropyl phosphate  (cytosol)
   Genes: k141_11_197

8. L methionine R oxide reductase  trdrd
   L methionine R oxide + Reduced thioredoxin -> H2O + L-Methionine + Oxidized thioredoxin  (cytosol)

9. L methionine S oxide reductase  trdrd, EC 1.8.4.13, 1.8.4.14
   L Methionine S oxide + Reduced thioredoxin -> H2O + L-Methionine + Oxidized thioredoxin  (cytosol)

10. Phosphoribosyl AMP cyclohydrolase, EC 3.5.4.19
   H2O + 1-(5-Phosphoribosyl)-AMP -> 1-(5-Phosphoribosyl)-5-[(5-phosphoribosylamino)methylideneamino]imidazole-4-carboxamide  (cytosol)
   Genes: k141_18_79

11. 5 deoxyribos 5 ylhomocysteinase, EC 4.4.1.21
   H2O + S-Ribosyl-L-homocysteine -> L-Homocysteine + D-Ribose  (cytosol)

12. O succinylhomoserine lyase  methanethiol, EC 4.2.99.9
   Methanethiol + O-Succinyl-L-homoserine -> H+ + L-Methionine + Succinate  (cytosol)
   Genes: k141_18_304

13. Tryptophanase  L cysteine, EC 4.4.1.1, 4.4.1.28, 4.4.1.8
   L-Cysteine + H2O -> Hydrogen sulfide + Ammonium + Pyruvate  (cytosol)
   Genes: k141_18_304

Genes: k141_12_238, k141_18_462, k141_18_78, k141_11_199, k141_11_197, k141_16_40, k141_16_43, k141_18_79, k141_18_304